Alternate Carbon and Nitrogen source, D Amino acids Metabolism in an organism or community that the file does not name
Subsystem of 709_or_mb1_mdr_rdr_dp_mb2_lib_bz_fix (emmaatlls/git_repository_emma), a genome-scale metabolic model of an organism or community that the file does not name. It holds 3 reactions.
The model file names no subsystems; reactions are grouped by the subsystem or pathway that their identifiers have in BiGG, VMH, KEGG or MetaCyc, so a group may be only a fragment of its pathway.

- 1-Pyrroline-2-carboxylate + 2 H+ + NADPH → NADP+ + L-Proline in the cytosol. Delta1 piperideine 2 carboxylate reductase, no gene assigned.
- FAD + H2O + D-Ornithine → FADH2 + Ammonium + 5-Amino-2-oxopentanoate in the cytosol. D Amino acid dehydrogenase  orn D, no gene assigned.
- L-Cysteine ⇌ D-Cysteine in the cytosol. Cysteine racemase, no gene assigned.